KBase model GCF_000012745.1: Glutathione metabolism
Organism: Thiobacillus denitrificans ATCC 25259
3 reactions and 6 genes.
The model file names no subsystems; reactions are grouped by the subsystem or pathway that their identifiers have in BiGG, VMH, KEGG or MetaCyc, so a group may be only a fragment of its pathway.

reaction | equation | compartment | EC | gene rule | PMID
gamma-L-Glutamyl-L-cysteine:glycine ligase (ADP-forming) | ATP + Glycine + gamma-Glutamylcysteine -> ADP + Phosphate + GSH + H+ | cytosol | 6.3.2.3 | TBD_RS12090 | -
glutathione gamma-glutamylaminopeptidase | H2O + GSH <-> L-Glutamate + Cys-Gly | cytosol | 2.3.2.2, 3.4.19.13 | TBD_RS07035 | -
L-cysteinylglycine dipeptidase | H2O + Cys-Gly <-> Glycine + L-Cysteine | cytosol | 3.4.11.1, 3.4.11.2, 3.4.11.23 | TBD_RS03980 or TBD_RS02930 or TBD_RS04555 or TBD_RS09685 or TBD_RS09685 | -